Pyrimidine metabolism in Acinetobacter baumannii strain 980514.3
Subsystem of iCN718 strain model 980514.3, a genome-scale metabolic model of Acinetobacter baumannii strain 980514.3. It holds 27 reactions and 15 genes.

- ATP C10H12N5O13P3 + DTMP C10H13N2O8P <-> ADP C10H12N5O10P2 + DTDP C10H13N2O11P2 in the cytosol. DTMP kinase (EC 2.7.4.12, 2.7.4.13, 2.7.4.9), encoded by ABAYE0933.
- ATP C10H12N5O13P3 + DTDP C10H13N2O11P2 <-> ADP C10H12N5O10P2 + DTTP C10H13N2O14P3 in the cytosol. Nucleoside-diphosphate kinase (ATP:dTDP) (EC 2.7.4.6), encoded by ABAYE3267.
- ATP C10H12N5O13P3 + CMP C9H12N3O8P <-> ADP C10H12N5O10P2 + CDP C9H12N3O11P2 in the cytosol. Cytidylate kinase (CMP) (EC 2.7.4.14, 2.7.4.25), encoded by ABAYE2062.
- ATP C10H12N5O13P3 + CDP C9H12N3O11P2 <-> ADP C10H12N5O10P2 + CTP C9H12N3O14P3 in the cytosol. Nucleoside-diphosphate kinase (ATP:CDP) (EC 2.7.4.6), encoded by ABAYE3267.
- CTP C9H12N3O14P3 + H2O + H+ -> Ammonium + UTP C9H11N2O15P3 in the cytosol. DCTP deaminase (EC 3.5.4.13), encoded by ABAYE3025.
- ATP C10H12N5O13P3 + L-Glutamine + H2O + UTP C9H11N2O15P3 -> ADP C10H12N5O10P2 + CTP C9H12N3O14P3 + L-Glutamate + 2 H+ + Phosphate in the cytosol. CTP synthase (glutamine) (EC 6.3.4.2), encoded by pyrG [ABAYE1667].
- H2O + UTP C9H11N2O15P3 -> H+ + Diphosphate + UMP C9H11N2O9P in the cytosol. Nucleoside triphosphate pyrophosphorylase (utp) (EC 3.6.1.8, 3.6.1.9), encoded by ABAYE3179.
- 5-Phospho-alpha-D-ribose 1-diphosphate + Uracil <-> Diphosphate + UMP C9H11N2O9P in the cytosol. Uracil phosphoribosyltransferase (EC 2.4.2.9), encoded by ABAYE3047.
- H2O + UMP C9H11N2O9P -> Phosphate + Uridine in the cytosol. 5'-nucleotidase (UMP) (EC 3.1.3.5), encoded by ABAYE1047 or ABAYE1886.
- CDP C9H12N3O11P2 + Reduced thioredoxin -> DCDP C9H12N3O10P2 + H2O + Oxidized thioredoxin in the cytosol. Ribonucleoside-diphosphate reductase (CDP) (EC 1.17.4.1), encoded by ABAYE3065 and ABAYE3067.
- ATP C10H12N5O13P3 + DCDP C9H12N3O10P2 <-> ADP C10H12N5O10P2 + DCTP C9H12N3O13P3 in the cytosol. Nucleoside-diphosphate kinase (ATP:dCDP) (EC 2.7.4.6), encoded by ABAYE3267.
- DCTP C9H12N3O13P3 + H2O + H+ -> DUTP C9H11N2O14P3 + Ammonium in the cytosol. DCTP deaminase (EC 3.5.4.13), encoded by ABAYE3025.
- ATP C10H12N5O13P3 + DUDP C9H11N2O11P2 <-> ADP C10H12N5O10P2 + DUTP C9H11N2O14P3 in the cytosol. Nucleoside-diphosphate kinase (ATP:dUDP) (EC 2.7.4.6), encoded by ABAYE3267.
- DUTP C9H11N2O14P3 + H2O -> DUMP C9H11N2O8P + H+ + Diphosphate in the cytosol. DUTP diphosphatase (EC 3.6.1.-, 3.6.1.23, 3.6.1.9), encoded by ABAYE3179 or ABAYE2929.
- ATP C10H12N5O13P3 + DUMP C9H11N2O8P <-> ADP C10H12N5O10P2 + DUDP C9H11N2O11P2 in the cytosol. Uridylate kinase (dUMP) (EC 2.7.4.13, 2.7.4.4, 2.7.4.9), encoded by ABAYE0933.
- ATP C10H12N5O13P3 + DCMP C9H12N3O7P <-> ADP C10H12N5O10P2 + DCDP C9H12N3O10P2 in the cytosol. Cytidylate kinase (dCMP) (EC 2.7.4.13, 2.7.4.14, 2.7.4.25), encoded by ABAYE2062.
- H+ + Nicotinamide adenine dinucleotide phosphate - reduced + Oxidized thioredoxin -> Nicotinamide adenine dinucleotide phosphate + Reduced thioredoxin in the cytosol. Thioredoxin reductase (NADPH) (EC 1.6.4.5, 1.8.1.9), encoded by ABAYE2940 or ABAYE3661.
- Reduced thioredoxin + UDP C9H11N2O12P2 -> DUDP C9H11N2O11P2 + H2O + Oxidized thioredoxin in the cytosol. Ribonucleoside-diphosphate reductase (UDP) (EC 1.17.4.1), encoded by ABAYE3065 and ABAYE3067.
- Deoxyuridine + Phosphate -> 2-Deoxy-D-ribose 1-phosphate + Uracil in the cytosol. Deoxyuridine phosphorylase (EC 2.4.2.1, 2.4.2.2, 2.4.2.3), no gene assigned.
- 2 H+ + Alpha-D-Ribose 5-phosphate + Uracil <-> H2O + Pseudouridine 5 phosphate C9H11N2O9P in the cytosol. Pseudouridylate synthase, encoded by ABAYE1445.
- Cytosine + H2O + H+ <-> Ammonium + Uracil in the cytosol. Cytosine deaminase (EC 3.5.4.1), no gene assigned.
- CMP C9H12N3O8P + H2O -> Cytidine + Phosphate in the cytosol. 5'-nucleotidase (CMP) (EC 3.1.3.5, 3.1.3.91), encoded by ABAYE1047 or ABAYE1886.
- Cytidine + H2O + H+ -> Ammonium + Uridine in the cytosol. Cytidine deaminase (EC 3.5.4.5), no gene assigned.
- DCMP C9H12N3O7P + H2O -> Deoxycytidine + Phosphate in the cytosol. 5'-nucleotidase (dCMP) (EC 3.1.3.5, 3.1.3.89), encoded by ABAYE1047 or ABAYE1886.
- DTMP C10H13N2O8P + H2O -> Phosphate + Thymidine C10H14N2O5 in the cytosol. 5'-nucleotidase (dTMP) (EC 3.1.3.35, 3.1.3.5, 3.1.3.89), encoded by ABAYE1047 or ABAYE1886.
- Phosphate + Thymidine C10H14N2O5 -> 2-Deoxy-D-ribose 1-phosphate + Thymine C5H6N2O2 in the cytosol. Thymidine phosphorylase (EC 2.4.2.2, 2.4.2.4), no gene assigned.
- 5-Methylcytosine + H2O + H+ -> Ammonium + Thymine C5H6N2O2 in the cytosol. 5-Methylcytosine aminohydrolase (EC 3.5.4.1), no gene assigned.

Genes: pyrG, ABAYE3267, ABAYE3065, ABAYE3067, ABAYE0933, ABAYE2062, ABAYE2940, ABAYE3661, ABAYE3047, ABAYE1445, ABAYE1047, ABAYE1886, ABAYE3025, ABAYE3179, ABAYE2929